Homo sapiens (matthiaskoenig/sbmlutils): NAD Metabolism
Organism: Homo sapiens
11 reactions and 7 genes.

1. NAD kinase, EC 2.7.1.23
   ATP + NAD+ => ADP + H+ + NADP+  (cytosol)
   Genes: Nadk_AT1

2. NADP nucleosidase, EC 3.2.2.6
   H2O + NADP+ => Adprbp c + H+ + Nicotinamide  (cytosol)

3. Purine nucleoside phosphorylase, EC 2.4.2, 2.4.2.1
   Phosphate + N Ribosylnicotinamide C11H15N2O5 <=> H+ + Nicotinamide + Alpha-D-Ribose 1-phosphate  (cytosol)
   Genes: Np_AT1

4. Nucleotide phosphatase, EC 2.4.2.1
   H+ + Nicotinate + Alpha-D-Ribose 1-phosphate => Nicotinate D-ribonucleoside + Phosphate  (cytosol)
   Genes: Np_AT1

5. Nicotinate D-ribonucleotide synthase (ATP), EC 2.7.1.173
   ATP + Nicotinate D-ribonucleoside => ADP + H+ + Nicotinate D-ribonucleotide  (cytosol)

6. Nicotinate-nucleotide adenylyltransferase, EC 2.7.7.1, 2.7.7.18
   ATP + H+ + Nicotinate D-ribonucleotide <=> Deamino-NAD+ + Diphosphate  (cytosol)
   Genes: Nmnat3_AT1

7. Nicotinate-mononucleotide adenylyltransferase, EC 6.3.5.1
   ATP + Deamino-NAD+ + L-Glutamine + H2O => AMP + L-Glutamate + H+ + NAD+ + Diphosphate  (cytosol)
   Genes: Nadsyn1_AT1

8. 5'-nucleotidase, EC 3.1.3.-, 3.1.3.5
   H2O + Nicotinate D-ribonucleotide => Nicotinate D-ribonucleoside + Phosphate  (cytosol)
   Genes: Nt5C2_AT1

9. Nicotinamide-nucleotide adenylyltransferase, EC 2.7.7.1, 2.7.7.18
   ATP + H+ + NMN <=> NAD+ + Diphosphate  (cytosol)
   Genes: Nmnat3_AT1

10. Nicotinamide ribonucleotide phosphohydrolase, EC 3.1.3.-, 3.1.3.5
   H2O + NMN => Phosphate + N Ribosylnicotinamide C11H15N2O5  (cytosol)
   Genes: Nt5C_AT1

11. Ribosylnicotinamide kinase, EC 2.7.1.22
   ATP + N Ribosylnicotinamide C11H15N2O5 => ADP + H+ + NMN  (cytosol)
   Genes: Nrk1_AT1